. (ModelSEED/MicrobiomeNotebooks): Pentose and glucuronate interconversions
Organism: Hungatella hathewayi DSM 13479
19 reactions and 25 genes.
The model file names no subsystems; reactions are grouped by the subsystem or pathway that their identifiers have in BiGG, VMH, KEGG or MetaCyc, so a group may be only a fragment of its pathway.

1. UDP-glucose:NAD+ 6-oxidoreductase (rxn00211_c0), EC 1.1.1.22
   H2O + 2 NAD + UDP-glucose <=> 2 NADH + 3 H+ + UDPglucuronate  (cytosol)
   Genes: AJJCMD_01240 or AJJCMD_09590

2. ATP:D-ribulose 5-phosphotransferase (rxn01114_c0), EC 2.7.1.16, 2.7.1.47
   ATP + D-Ribulose => ADP + H+ + D-Ribulose5-phosphate  (cytosol)
   Genes: AJJCMD_05235

3. 5-Dehydro-4-deoxy-D-glucuronate ketol-isomerase (rxn03043_c0), EC 5.3.1.17
   5-Dehydro-4-deoxy-D-glucuronate <=> 2,5-Diketo-3-deoxy-D-gluconate  (cytosol)
   Genes: AJJCMD_25085

4. 2-Dehydro-3-deoxy-D-gluconate:NAD+ 5-oxidoreductase (rxn01124_c0), EC 1.1.1.125, 1.1.1.127
   NAD + 2-keto-3-deoxygluconate <=> NADH + H+ + 2,5-Diketo-3-deoxy-D-gluconate  (cytosol)
   Genes: AJJCMD_09745

5. D-xylose aldose-ketose-isomerase (rxn01044_c0), EC 5.3.1.5
   Xylose <=> D-Lyxulose  (cytosol)
   Genes: AJJCMD_07900

6. ATP:D-xylulose 5-phosphotransferase (rxn01199_c0), EC 2.7.1.17
   ATP + D-Lyxulose => ADP + H+ + D-Xylulose5-phosphate  (cytosol)
   Genes: AJJCMD_07570 or AJJCMD_20150

7. L-ribulose-5-phosphate 4-epimerase (rxn04082_c0), EC 5.1.3.4
   L-ribulose-5-phosphate <=> D-Xylulose5-phosphate  (cytosol)
   Genes: AJJCMD_05240

8. D-Galacturonate aldose-ketose-isomerase (rxn01457_c0), EC 5.3.1.12
   D-Galacturonate <=> D-Tagaturonate  (cytosol)
   Genes: AJJCMD_17475 or AJJCMD_18730

9. D-Altronate:NAD+ 3-oxidoreductase (rxn01857_c0), EC 1.1.1.58
   NAD + D-Altronate <=> NADH + H+ + D-Tagaturonate  (cytosol)
   Genes: AJJCMD_21150

10. D-Galacturonate aldose-ketose-isomerase (rxn15293_c0), EC 5.3.1.12
   galacturonate <=> D-Tagaturonate  (cytosol)
   Genes: AJJCMD_17475 or AJJCMD_18730

11. ATP:L-xylulose 1-phosphotransferase (rxn01390_c0), EC 2.7.1.5
   ATP + L-Lyxulose => ADP + H+ + L-Xylulose 1-phosphate  (cytosol)
   Genes: AJJCMD_07795 or AJJCMD_13450

12. D-altronate hydro-lyase (2-dehydro-3-deoxy-D-gluconate-forming) (rxn01122_c0), EC 4.2.1.7
   D-Altronate => H2O + 2-keto-3-deoxygluconate  (cytosol)
   Genes: AJJCMD_21145

13. D-Mannonate:NAD+ 5-oxidoreductase (rxn01775_c0), EC 1.1.1.57
   NAD + D-Mannonate <=> NADH + H+ + D-Fructuronate  (cytosol)
   Genes: AJJCMD_08490 or AJJCMD_08770 or AJJCMD_17470 or AJJCMD_22310

14. D-glucuronate aldose-ketose-isomerase (rxn01080_c0), EC 5.3.1.12
   Glucuronate <=> D-Fructuronate  (cytosol)
   Genes: AJJCMD_17475 or AJJCMD_18730

15. L-Arabitol:NADP+ 1-oxidoreductase (rxn01291_c0), EC 1.1.1.21
   NADP + L-Lyxitol <=> NADPH + H+ + L-Arabinose  (cytosol)
   Genes: AJJCMD_02355

16. L-Arabinose aldose-ketose-isomerase (rxn01292_c0), EC 5.3.1.4
   L-Arabinose <=> L-Ribulose  (cytosol)
   Genes: AJJCMD_05230

17. ATP:L-ribulose 5-phosphotransferase (rxn01763_c0), EC 2.7.1.16
   ATP + L-Ribulose => ADP + H+ + L-ribulose-5-phosphate  (cytosol)
   Genes: AJJCMD_05235

18. D-mannonate hydro-lyase (rxn03885_c0), EC 4.2.1.8
   D-Mannonate => H2O + 2-keto-3-deoxygluconate  (cytosol)
   Genes: AJJCMD_08760 or AJJCMD_17465 or AJJCMD_22315

19. L-lyxose aldose-ketose-isomerase (rxn01394_c0), EC 5.3.1.-
   L-Lyxulose <=> L-Lyxose  (cytosol)
   Genes: AJJCMD_07805

Genes: AJJCMD_01240, AJJCMD_09590, AJJCMD_07570, AJJCMD_20150, AJJCMD_05240, AJJCMD_05235, AJJCMD_25085, AJJCMD_05230, AJJCMD_07900, AJJCMD_09745, AJJCMD_17475, AJJCMD_18730, AJJCMD_21150, AJJCMD_07795, AJJCMD_13450, AJJCMD_21145, AJJCMD_08490, AJJCMD_08770, AJJCMD_17470, AJJCMD_22310, AJJCMD_02355, AJJCMD_08760, AJJCMD_17465, AJJCMD_22315, AJJCMD_07805